One subsystem of RECON1_biomass (MarindeMasLab/22123-computational-precision-medicine-course), a genome-scale metabolic model of Homo sapiens: 75 reactions and 11 genes.
The model file names no subsystems; reactions are grouped by the subsystem or pathway that their identifiers have in BiGG, VMH, KEGG or MetaCyc, so a group may be only a fragment of its pathway.

1. Alpha-fucosidase, lysosomal
   H2O + Keratan sulfate I => L-Fucose + Keratan sulfate I, degradation product 1  (lysosome)
   Genes: FUCA1

2. Glycosylasparaginase, lysosomal
   H2O + Keratan sulfate I, degradation product 1 => Asn X Ser FSLASH Thr l + Keratan sulfate I, degradation product 2  (lysosome)
   Genes: AGA

3. Endo-beta-N-acetylglucosaminidase, lysosomal
   H2O + Keratan sulfate I, degradation product 2 => N-Acetyl-D-glucosamine + Keratan sulfate I, degradation product 3  (lysosome)

4. Sialidase, lysosomal
   H2O + Keratan sulfate I, degradation product 3 => N-Acetylneuraminate + Keratan sulfate I, degradation product 4  (lysosome)
   Genes: GLB1 and CTSA and NEU1 and GALNS

5. Galactose-6-sulfate sulfatase, lysosomal
   H2O + Keratan sulfate I, degradation product 4 <=> H+ + Keratan sulfate I, degradation product 5 + Sulfate  (lysosome)
   Genes: GALNS and NEU1 and CTSA and GLB1

6. Beta-galactosidase, lysosomal
   2 H2O + Keratan sulfate I, degradation product 5 => 2 D-Galactose + Keratan sulfate I, degradation product 6  (lysosome)
   Genes: (CTSA and GLB1 and NEU1 and GALNS) or (CTSA and GLB1)

7. Beta-N-acetylhexosaminidase A, lysosomal
   3 H2O + Keratan sulfate I, degradation product 6 => 2 N-Acetyl-D-glucosamine + H+ + Keratan sulfate I, degradation product 8 + Sulfate  (lysosome)
   Genes: (HEXA and HEXB) or HEXA

8. Beta-galactosidase, lysosomal
   H2O + Keratan sulfate I, degradation product 8 => D-Galactose + Keratan sulfate I, degradation product 9  (lysosome)
   Genes: (GLB1 and CTSA) or (GALNS and GLB1 and CTSA and NEU1)

9. Beta-N-acetylhexosaminidase A, lysosomal
   2 H2O + Keratan sulfate I, degradation product 9 => N-Acetyl-D-glucosamine + H+ + Keratan sulfate I, degradation product 11 + Sulfate  (lysosome)
   Genes: HEXA or (HEXB and HEXA)

10. Beta-galactosidase, lysosomal
   H2O + Keratan sulfate I, degradation product 11 => D-Galactose + Keratan sulfate I, degradation product 12  (lysosome)
   Genes: (CTSA and GLB1) or (NEU1 and CTSA and GLB1 and GALNS)

11. Beta-N-acetylhexosaminidase A, lysosomal
   2 H2O + Keratan sulfate I, degradation product 12 => N-Acetyl-D-glucosamine + H+ + Keratan sulfate I, degradation product 14 + Sulfate  (lysosome)
   Genes: (HEXB and HEXA) or HEXA

12. Beta-galactosidase, lysosomal
   H2O + Keratan sulfate I, degradation product 14 => D-Galactose + Keratan sulfate I, degradation product 15  (lysosome)
   Genes: (CTSA and GLB1) or (GLB1 and CTSA and NEU1 and GALNS)

13. Beta-N-acetylhexosaminidase A, lysosomal
   2 H2O + Keratan sulfate I, degradation product 15 => N-Acetyl-D-glucosamine + H+ + Keratan sulfate I, degradation product 17 + Sulfate  (lysosome)
   Genes: HEXA or (HEXA and HEXB)

14. Beta-galactosidase, lysosomal
   H2O + Keratan sulfate I, degradation product 17 => D-Galactose + Keratan sulfate I, degradation product 18  (lysosome)
   Genes: (CTSA and GLB1) or (GALNS and GLB1 and CTSA and NEU1)

15. Beta-N-acetylhexosaminidase A, lysosomal
   2 H2O + Keratan sulfate I, degradation product 18 => N-Acetyl-D-glucosamine + H+ + Keratan sulfate I, degradation product 20 + Sulfate  (lysosome)
   Genes: HEXA or (HEXA and HEXB)

16. Beta-galactosidase, lysosomal
   H2O + Keratan sulfate I, degradation product 20 => D-Galactose + Keratan sulfate I, degradation product 21  (lysosome)
   Genes: (CTSA and GLB1) or (GALNS and NEU1 and CTSA and GLB1)

17. Beta-N-acetylhexosaminidase A, lysosomal
   2 H2O + Keratan sulfate I, degradation product 21 => N-Acetyl-D-glucosamine + H+ + Keratan sulfate I, degradation product 23 + Sulfate  (lysosome)
   Genes: (HEXA and HEXB) or HEXA

18. Beta-galactosidase, lysosomal
   H2O + Keratan sulfate I, degradation product 23 => D-Galactose + Keratan sulfate I, degradation product 24  (lysosome)
   Genes: (CTSA and GLB1 and NEU1 and GALNS) or (GLB1 and CTSA)

19. Beta-N-acetylhexosaminidase A, lysosomal
   2 H2O + Keratan sulfate I, degradation product 24 => N-Acetyl-D-glucosamine + H+ + Keratan sulfate I, degradation product 26 + Sulfate  (lysosome)
   Genes: HEXA or (HEXB and HEXA)

20. Beta-galactosidase, lysosomal
   H2O + Keratan sulfate I, degradation product 26 => D-Galactose + Keratan sulfate I, degradation product 27  (lysosome)
   Genes: (CTSA and GLB1) or (CTSA and GLB1 and NEU1 and GALNS)

21. Beta-N-acetylhexosaminidase A, lysosomal
   2 H2O + Keratan sulfate I, degradation product 27 => N-Acetyl-D-glucosamine + H+ + Keratan sulfate I, degradation product 29 + Sulfate  (lysosome)
   Genes: (HEXA and HEXB) or HEXA

22. Beta-galactosidase, lysosomal
   H2O + Keratan sulfate I, degradation product 29 => D-Galactose + Keratan sulfate I, degradation product 30  (lysosome)
   Genes: (CTSA and GLB1 and NEU1 and GALNS) or (CTSA and GLB1)

23. Beta-N-acetylhexosaminidase A, lysosomal
   2 H2O + Keratan sulfate I, degradation product 30 => N-Acetyl-D-glucosamine + H+ + Keratan sulfate I, degradation product 32 + Sulfate  (lysosome)
   Genes: (HEXA and HEXB) or HEXA

24. Beta-galactosidase, lysosomal
   H2O + Keratan sulfate I, degradation product 32 => D-Galactose + Keratan sulfate I, degradation product 33  (lysosome)
   Genes: (GALNS and GLB1 and CTSA and NEU1) or (CTSA and GLB1)

25. Beta-N-acetylhexosaminidase A, lysosomal
   2 H2O + Keratan sulfate I, degradation product 33 => N-Acetyl-D-glucosamine + H+ + Keratan sulfate I, degradation product 35 + Sulfate  (lysosome)
   Genes: (HEXB and HEXA) or HEXA

26. Beta-galactosidase, lysosomal
   H2O + Keratan sulfate I, degradation product 35 => D-Galactose + Keratan sulfate I, degradation product 36  (lysosome)
   Genes: (GALNS and NEU1 and GLB1 and CTSA) or (CTSA and GLB1)

27. Beta-N-acetylhexosaminidase A, lysosomal
   2 H2O + Keratan sulfate I, degradation product 36 => N-Acetyl-D-glucosamine + H+ + Keratan sulfate I, degradation product 38 + Sulfate  (lysosome)
   Genes: HEXA or (HEXA and HEXB)

28. Beta-galactosidase, lysosomal
   H2O + Keratan sulfate I, degradation product 38 => D-Galactose + Keratan sulfate I, degradation product 39  (lysosome)
   Genes: (GLB1 and CTSA) or (GALNS and NEU1 and GLB1 and CTSA)

29. Beta-N-acetylhexosaminidase, lysosomal
   H2O + Keratan sulfate I, degradation product 39 => N-Acetyl-D-glucosamine + Keratan sulfate I, degradation product 40  (lysosome)
   Genes: (HEXA and HEXB) or HEXB or HEXA

30. Beta-galactosidase, lysosomal
   H2O + Keratan sulfate I, degradation product 40 => D-Galactose + Keratan sulfate I, degradation product 41  (lysosome)
   Genes: (GLB1 and CTSA) or (NEU1 and GLB1 and CTSA and GALNS)

31. Beta-N-acetylhexosaminidase, lysosomal
   H2O + Keratan sulfate I, degradation product 41 => N-Acetyl-D-glucosamine + (alpha-D-mannosyl)2-beta-D-mannosyl-N-acetylglucosamine  (lysosome)
   Genes: HEXA or HEXB or (HEXB and HEXA)

32. N-acetylglucosamine-6-sulfatase, lysosomal
   H2O + Keratan sulfate I, degradation product 6 <=> H+ + Keratan sulfate I, degradation product 7 + Sulfate  (lysosome)
   Genes: GNS

33. Beta-N-acetylhexosaminidase, lysosomal
   2 H2O + Keratan sulfate I, degradation product 7 => 2 N-Acetyl-D-glucosamine + Keratan sulfate I, degradation product 8  (lysosome)
   Genes: HEXB or (HEXA and HEXB) or HEXA

34. N-acetylglucosamine-6-sulfatase, lysosomal
   H2O + Keratan sulfate I, degradation product 9 <=> H+ + Keratan sulfate I, degradation product 10 + Sulfate  (lysosome)
   Genes: GNS

35. Beta-N-acetylhexosaminidase, lysosomal
   H2O + Keratan sulfate I, degradation product 10 => N-Acetyl-D-glucosamine + Keratan sulfate I, degradation product 11  (lysosome)
   Genes: HEXA or HEXB or (HEXA and HEXB)

36. N-acetylglucosamine-6-sulfatase, lysosomal
   H2O + Keratan sulfate I, degradation product 12 <=> H+ + Keratan sulfate I, degradation product 13 + Sulfate  (lysosome)
   Genes: GNS

37. Beta-N-acetylhexosaminidase, lysosomal
   H2O + Keratan sulfate I, degradation product 13 => N-Acetyl-D-glucosamine + Keratan sulfate I, degradation product 14  (lysosome)
   Genes: (HEXA and HEXB) or HEXB or HEXA

38. N-acetylglucosamine-6-sulfatase, lysosomal
   H2O + Keratan sulfate I, degradation product 15 <=> H+ + Keratan sulfate I, degradation product 16 + Sulfate  (lysosome)
   Genes: GNS

39. Beta-N-acetylhexosaminidase, lysosomal
   H2O + Keratan sulfate I, degradation product 16 => N-Acetyl-D-glucosamine + Keratan sulfate I, degradation product 17  (lysosome)
   Genes: HEXA or (HEXA and HEXB) or HEXB

40. N-acetylglucosamine-6-sulfatase, lysosomal
   H2O + Keratan sulfate I, degradation product 18 <=> H+ + Keratan sulfate I, degradation product 19 + Sulfate  (lysosome)
   Genes: GNS

41. Beta-N-acetylhexosaminidase, lysosomal
   H2O + Keratan sulfate I, degradation product 19 => N-Acetyl-D-glucosamine + Keratan sulfate I, degradation product 20  (lysosome)
   Genes: HEXB or (HEXB and HEXA) or HEXA

42. N-acetylglucosamine-6-sulfatase, lysosomal
   H2O + Keratan sulfate I, degradation product 21 <=> H+ + Keratan sulfate I, degradation product 22 + Sulfate  (lysosome)
   Genes: GNS

43. Beta-N-acetylhexosaminidase, lysosomal
   H2O + Keratan sulfate I, degradation product 22 => N-Acetyl-D-glucosamine + Keratan sulfate I, degradation product 23  (lysosome)
   Genes: HEXA or (HEXA and HEXB) or HEXB

44. N-acetylglucosamine-6-sulfatase, lysosomal
   H2O + Keratan sulfate I, degradation product 24 <=> H+ + Keratan sulfate I, degradation product 25 + Sulfate  (lysosome)
   Genes: GNS

45. Beta-N-acetylhexosaminidase, lysosomal
   H2O + Keratan sulfate I, degradation product 25 => N-Acetyl-D-glucosamine + Keratan sulfate I, degradation product 26  (lysosome)
   Genes: HEXA or (HEXB and HEXA) or HEXB

46. N-acetylglucosamine-6-sulfatase, lysosomal
   H2O + Keratan sulfate I, degradation product 27 <=> H+ + Keratan sulfate I, degradation product 28 + Sulfate  (lysosome)
   Genes: GNS

47. Beta-N-acetylhexosaminidase, lysosomal
   H2O + Keratan sulfate I, degradation product 28 => N-Acetyl-D-glucosamine + Keratan sulfate I, degradation product 29  (lysosome)
   Genes: HEXA or (HEXA and HEXB) or HEXB

48. N-acetylglucosamine-6-sulfatase, lysosomal
   H2O + Keratan sulfate I, degradation product 30 <=> H+ + Keratan sulfate I, degradation product 31 + Sulfate  (lysosome)
   Genes: GNS

49. Beta-N-acetylhexosaminidase, lysosomal
   H2O + Keratan sulfate I, degradation product 31 => N-Acetyl-D-glucosamine + Keratan sulfate I, degradation product 32  (lysosome)
   Genes: HEXA or HEXB or (HEXB and HEXA)

50. N-acetylglucosamine-6-sulfatase, lysosomal
   H2O + Keratan sulfate I, degradation product 33 <=> H+ + Keratan sulfate I, degradation product 34 + Sulfate  (lysosome)
   Genes: GNS

51. Beta-N-acetylhexosaminidase, lysosomal
   H2O + Keratan sulfate I, degradation product 34 => N-Acetyl-D-glucosamine + Keratan sulfate I, degradation product 35  (lysosome)
   Genes: (HEXB and HEXA) or HEXB or HEXA

52. N-acetylglucosamine-6-sulfatase, lysosomal
   H2O + Keratan sulfate I, degradation product 36 <=> H+ + Keratan sulfate I, degradation product 37 + Sulfate  (lysosome)
   Genes: GNS

53. Beta-N-acetylhexosaminidase, lysosomal
   H2O + Keratan sulfate I, degradation product 37 => N-Acetyl-D-glucosamine + Keratan sulfate I, degradation product 38  (lysosome)
   Genes: HEXB or HEXA or (HEXB and HEXA)

54. Galactose-6-sulfate sulfatase, lysosomal
   H2O + Keratan sulfate II (core 2-linked), degradation product 1 <=> H+ + Keratan sulfate II (core 2-linked), degradation product 2 + Sulfate  (lysosome)
   Genes: NEU1 and GLB1 and CTSA and GALNS

55. Beta-galactosidase, lysosomal
   2 H2O + Keratan sulfate II (core 2-linked), degradation product 2 => 2 D-Galactose + Keratan sulfate II (core 2-linked), degradation product 3  (lysosome)
   Genes: (CTSA and GLB1) or (GALNS and NEU1 and GLB1 and CTSA)

56. Beta-N-acetylhexosaminidase A, lysosomal
   2 H2O + Keratan sulfate II (core 2-linked), degradation product 3 => N-Acetyl-D-glucosamine + H+ + Keratan sulfate II (core 2-linked), degradation product 5 + Sulfate  (lysosome)
   Genes: (HEXA and HEXB) or HEXA

57. Beta-galactosidase, lysosomal
   H2O + Keratan sulfate II (core 2-linked), degradation product 5 => D-Galactose + Keratan sulfate II (core 2-linked), degradation product 6  (lysosome)
   Genes: (GLB1 and CTSA and NEU1 and GALNS) or (CTSA and GLB1)

58. Beta-N-acetylhexosaminidase A, lysosomal
   2 H2O + Keratan sulfate II (core 2-linked), degradation product 6 => N-Acetyl-D-glucosamine + H+ + Keratan sulfate II (core 2-linked), degradation product 8 + Sulfate  (lysosome)
   Genes: HEXA or (HEXA and HEXB)

59. Beta-galactosidase, lysosomal
   H2O + Keratan sulfate II (core 2-linked), degradation product 8 => D-Galactose + Keratan sulfate II (core 2-linked), degradation product 9  (lysosome)
   Genes: (CTSA and GLB1) or (NEU1 and CTSA and GLB1 and GALNS)

60. Beta-N-acetylhexosaminidase, lysosomal
   H2O + Keratan sulfate II (core 2-linked), degradation product 9 => N-Acetyl-D-glucosamine + F1alpha  (lysosome)
   Genes: HEXA or HEXB or (HEXA and HEXB)

61. Beta-galactosidase, lysosomal
   F1alpha + H2O => Core6 g + D-Galactose  (lysosome)
   Genes: (GLB1 and CTSA) or (GLB1 and CTSA and NEU1 and GALNS)

62. N-acetylglucosaminidase, lysosomal
   Core6 g + H2O => Tn antigen g + N-Acetyl-D-glucosamine  (lysosome)

63. N-acetylgalactosaminidase, alpha-
   Tn antigen g + H+ + UDP => Ser FSLASH Thr g + UDP-N-acetyl-D-galactosamine  (lysosome)
   Genes: NAGA

64. N-acetylglucosamine-6-sulfatase, lysosomal
   H2O + Keratan sulfate II (core 2-linked), degradation product 3 <=> H+ + Keratan sulfate II (core 2-linked), degradation product 4 + Sulfate  (lysosome)
   Genes: GNS

65. Beta-N-acetylhexosaminidase, lysosomal
   H2O + Keratan sulfate II (core 2-linked), degradation product 4 => N-Acetyl-D-glucosamine + Keratan sulfate II (core 2-linked), degradation product 5  (lysosome)
   Genes: HEXA or HEXB or (HEXB and HEXA)

66. N-acetylglucosamine-6-sulfatase, lysosomal
   H2O + Keratan sulfate II (core 2-linked), degradation product 6 <=> H+ + Keratan sulfate II (core 2-linked), degradation product 7 + Sulfate  (lysosome)
   Genes: GNS

67. Beta-N-acetylhexosaminidase, lysosomal
   H2O + Keratan sulfate II (core 2-linked), degradation product 7 => N-Acetyl-D-glucosamine + Keratan sulfate II (core 2-linked), degradation product 8  (lysosome)
   Genes: HEXB or (HEXB and HEXA) or HEXA

68. Galactose-6-sulfate sulfatase, lysosomal
   H2O + Keratan sulfate II (core 4-linked), degradation product 1 <=> H+ + Keratan sulfate II (core 4-linked), degradation product 2 + Sulfate  (lysosome)
   Genes: CTSA and GLB1 and NEU1 and GALNS

69. Beta-galactosidase, lysosomal
   2 H2O + Keratan sulfate II (core 4-linked), degradation product 2 => 2 D-Galactose + Keratan sulfate II (core 4-linked), degradation product 3  (lysosome)
   Genes: (GLB1 and CTSA) or (GALNS and CTSA and GLB1 and NEU1)

70. Beta-N-acetylhexosaminidase A, lysosomal
   3 H2O + Keratan sulfate II (core 4-linked), degradation product 3 => 2 N-Acetyl-D-glucosamine + H+ + Keratan sulfate II (core 2-linked), degradation product 5 + Sulfate  (lysosome)
   Genes: HEXA or (HEXA and HEXB)

71. N-acetylglucosamine-6-sulfatase, lysosomal
   H2O + Keratan sulfate II (core 4-linked), degradation product 3 <=> H+ + Keratan sulfate II (core 4-linked), degradation product 4 + Sulfate  (lysosome)
   Genes: GNS

72. Beta-N-acetylhexosaminidase, lysosomal
   2 H2O + Keratan sulfate II (core 4-linked), degradation product 4 => 2 N-Acetyl-D-glucosamine + Keratan sulfate II (core 2-linked), degradation product 5  (lysosome)
   Genes: HEXA or (HEXA and HEXB) or HEXB

73. Alpha-fucosidase, extracellular
   H2O + Keratan sulfate I => L-Fucose + Keratan sulfate I, degradation product 1  (extracellular space)
   Genes: FUCA2

74. Sialidase, lysosomal
   H2O + Keratan sulfate II (core 2-linked) => N-Acetylneuraminate + Keratan sulfate II (core 2-linked), degradation product 1  (lysosome)
   Genes: NEU1 and GLB1 and CTSA and GALNS

75. Sialidase, lysosomal
   H2O + Keratan sulfate II (core 4-linked) => N-Acetylneuraminate + Keratan sulfate II (core 4-linked), degradation product 1  (lysosome)
   Genes: GALNS and GLB1 and CTSA and NEU1

Genes: FUCA1, GLB1, CTSA, NEU1, GALNS, FUCA2, AGA, HEXA, HEXB, NAGA, GNS

Subsystem: Keratan sulfate degradation